EMBL GEMs Clostridium saccharoperbutylacetonicum N1 4 HMT: Valine, leucine, and isoleucine metabolism
Organism: Clostridium saccharoperbutylacetonicum N1 4 HMT
15 reactions and 17 genes.
The model file names no subsystems; reactions are grouped by the subsystem or pathway that their identifiers have in BiGG, VMH, KEGG or MetaCyc, so a group may be only a fragment of its pathway.

reaction | equation | compartment | EC | gene rule | PMID
ACLS: Acetolactate synthase | H+ + 2 Pyruvate → (S)-2-Acetolactate + CO2 | cytosol | 2.2.1.6 | WP_015390424.1 or (WP_015390418.1 and WP_015390424.1) or (WP_015390418.1 and WP_015393822.1) or (WP_015393282.1 and WP_015393283.1) | -
KARA1: Ketol-acid reductoisomerase (2,3-dihydroxy-3-methylbutanoate) | (R)-2,3-Dihydroxy-3-methylbutanoate + NADP+ ⇌ (S)-2-Acetolactate + H+ + NADPH | cytosol | 1.1.1.86 | WP_015390425.1 | -
DHAD1: Dihydroxy-acid dehydratase (2,3-dihydroxy-3-methylbutanoate) | (R)-2,3-Dihydroxy-3-methylbutanoate → 3-Methyl-2-oxobutanoate + H2O | cytosol | 4.2.1.9 | WP_015390423.1 or WP_015394427.1 | -
IPPS: 2-isopropylmalate synthase | 3-Methyl-2-oxobutanoate + Acetyl-CoA + H2O → 3-Carboxy-3-hydroxy-4-methylpentanoate + CoA + H+ | cytosol | 2.3.3.13 | WP_015390419.1 or WP_015393178.1 or WP_015393455.1 | -
IPPMIb: 2-isopropylmalate hydratase | 2-Isopropylmaleate + H2O ⇌ 3-Carboxy-3-hydroxy-4-methylpentanoate | cytosol | 4.2.1.33 | WP_015390420.1 and WP_015390421.1 | -
VALTA: Valine transaminase | 2-Oxoglutarate + L-Valine ⇌ 3-Methyl-2-oxobutanoate + L-Glutamate | cytosol | 2.6.1.6 | WP_015391231.1 or WP_015394659.1 | -
ILETA: Isoleucine transaminase | 2-Oxoglutarate + L-Isoleucine ⇌ (S)-3-Methyl-2-oxopentanoate + L-Glutamate | cytosol | 2.6.1.42 | WP_015391231.1 or WP_015394659.1 | -
LEUTA: Leucine transaminase | 2-Oxoglutarate + L-Leucine ⇌ 4-Methyl-2-oxopentanoate + L-Glutamate | cytosol | 2.6.1.67 | WP_015391231.1 or WP_015394659.1 | -
IPMD: 3-isopropylmalate dehydrogenase | 3-Carboxy-2-hydroxy-4-methylpentanoate + NAD+ → 3-Carboxy-4-methyl-2-oxopentanoate + H+ + NADH | cytosol | 1.1.1.85 | WP_015390422.1 | -
OMCDC: 2-Oxo-4-methyl-3-carboxypentanoate decarboxylation | 3-Carboxy-4-methyl-2-oxopentanoate + H+ → 4-Methyl-2-oxopentanoate + CO2 | cytosol | 1.1.1.85 | none (spontaneous) | -
IPPMIa: 3-isopropylmalate dehydratase | 3-Carboxy-2-hydroxy-4-methylpentanoate ⇌ 2-Isopropylmaleate + H2O | cytosol | 4.2.1.33 | WP_015390420.1 and WP_015390421.1 | -
THRD_L: L-threonine deaminase | L-Threonine → 2-Oxobutanoate + Ammonium | cytosol | 4.3.1.19 | WP_015392689.1 | -
ACHBS: 2-aceto-2-hydroxybutanoate synthase | 2-Oxobutanoate + H+ + Pyruvate → (S)-2-Aceto-2-hydroxybutanoate + CO2 | cytosol | 2.2.1.6 | (WP_015390418.1 and WP_015390424.1) or (WP_015390418.1 and WP_015393822.1) or (WP_015393282.1 and WP_015393283.1) | -
KARA2: Ketol-acid reductoisomerase (2-Acetolactate) | (S)-2-Aceto-2-hydroxybutanoate + H+ + NADPH ⇌ (R)-2,3-Dihydroxy-3-methylpentanoate + NADP+ | cytosol | 1.1.1.86 | WP_015390425.1 | -
DHAD2: Dihydroxy-acid dehydratase (2,3-dihydroxy-3-methylpentanoate) | (R)-2,3-Dihydroxy-3-methylpentanoate → (S)-3-Methyl-2-oxopentanoate + H2O | cytosol | 4.2.1.9 | WP_015390423.1 or WP_015394427.1 | -